One subsystem of output (mishakula-group/BioEMMA_article), a genome-scale metabolic model of an organism or community that the file does not name: 7 reactions and 3 genes.

- 4 H+ + UroporphyrinogenIII → 4 CO2 + CoproporphyrinogenIII in the cytosol. Uroporphyrinogen-III carboxy-lyase (EC 4.1.1.37), encoded by BJKHBEAE_04068.
- 2 H+ + O2 + CoproporphyrinogenIII → 2 H2O + 2 CO2 + ProtoporphyrinogenIX in the cytosol. Coproporphyrinogen:oxygen oxidoreductase(decarboxylating) (EC 1.3.3.3), encoded by BJKHBEAE_01271.
- 3 O2 + 2 ProtoporphyrinogenIX → 6 H2O + 2 Protoporphyrin in the cytosol. Protoporphyrinogen-IX:oxygen oxidoreductase (EC 1.3.3.4), encoded by BJKHBEAE_03123.
- 1.5 O2 + ProtoporphyrinogenIX → 3 H2O + Protoporphyrin in the cytosol. protoporphyrinogen oxidase (aerobic) (EC 1.3.3.4), encoded by BJKHBEAE_03123.
- 3 Fumarate + ProtoporphyrinogenIX → Protoporphyrin + 3 Succinate in the cytosol. protoporphyrinogen oxidase (anaerobic) (EC 1.3.3.4), encoded by BJKHBEAE_03123.
- 2 H+ + 2 O2 + CoproporphyrinogenIII → 2 CO2 + 2 H2O2 + ProtoporphyrinogenIX in the cytosol. coproporphyrinogen oxidase (EC 1.3.3.3), encoded by BJKHBEAE_01271.
- 4 H+ + UroporphyrinogenI → 4 CO2 + CoproporphyrinogenI in the cytosol. Uroporphyrinogen I carboxy-lyase (EC 4.1.1.37), encoded by BJKHBEAE_04068.

Subsystem: 3,8-divinyl-chlorophyllide a biosynthesis III (aerobic, light independent)